AGORA2 Cutibacterium acnes HL020PA1: Transport, extracellular (part 2 of 3)
Organism: Cutibacterium acnes HL020PA1
463 reactions and 121 genes.

reaction | equation | compartment | EC | gene rule | PMID
CYSt2r: L-cysteine reversible transport via proton symport | L-cysteine [extracellular space] + proton [extracellular space] ⇌ L-cysteine [cytosol] + proton [cytosol] | several | - | - | -
DAA_GLCt: transport of D-Glucuronate Deaminated Amiodarone Glucuronide (M14) | Deaminated Amiodarone Glucuronide (M14) [extracellular space] → Deaminated Amiodarone Glucuronide (M14) [cytosol] | several | - | 765065.3.597_58.peg | -
DAAte: beta-glucuronidase reaction product export Deaminated Amiodarone (M5) | Deaminated Amiodarone (M5) [cytosol] → Deaminated Amiodarone (M5) [extracellular space] | several | - | - | -
DALAt2r: D-Alanine Transport via Proton Symport | D-alanine [extracellular space] + proton [extracellular space] ⇌ D-alanine [cytosol] + proton [cytosol] | several | - | (HMPREF9563_RS08145 or HMPREF9563_RS01045 or HMPREF9563_RS06720 or HMPREF9563_RS08140) or HMPREF9563_RS05855 or (unknown gene and (HMPREF9563_RS08145 or HMPREF9563_RS01045 or HMPREF9563_RS06720 or HMPREF9563_RS08140)) | -
DCF_GLCt: transport of D-Glucuronate Diclofenac Acyl Glucuronide | Diclofenac Acyl Glucuronide [extracellular space] → Diclofenac Acyl Glucuronide [cytosol] | several | - | 765065.3.597_58.peg | -
DCFte: beta-glucuronidase reaction product export Diclofenac | Diclofenac [cytosol] → Diclofenac [extracellular space] | several | - | - | -
DDEA_GLCt: transport of D-Glucuronate Di-N-Desethylamiodarone Glucuronide Conjugate (DDEA_Glc) | Di-N-Desethylamiodarone Glucuronide Conjugate (DDEA_Glc) [extracellular space] → Di-N-Desethylamiodarone Glucuronide Conjugate (DDEA_Glc) [cytosol] | several | - | 765065.3.597_58.peg | -
DDEAte: beta-glucuronidase reaction product export Di-N-Desethylamiodarone (DDEA) | Di-N-Desethylamiodarone (DDEA) [cytosol] → Di-N-Desethylamiodarone (DDEA) [extracellular space] | several | - | - | -
DES_ASTZL_GLCt: transport of D-Glucuronate Desmethylastemozole Glucuronide | Desmethylastemozole Glucuronide [extracellular space] → Desmethylastemozole Glucuronide [cytosol] | several | - | 765065.3.597_58.peg | -
DES_ASTZLte: beta-glucuronidase reaction product export Desmethylastemizole | Desmethylastemizole [cytosol] → Desmethylastemizole [extracellular space] | several | - | - | -
DFDCYTDabc: Gemcitabine (2,2-difluorodeoxycytidine) Purine nucleoside ABC transporter | ATP [cytosol] + Gemcitabine [extracellular space] + Water [cytosol] → ADP [cytosol] + Gemcitabine [cytosol] + proton [cytosol] + hydrogenphosphate [cytosol] | several | - | - | -
DFDURIte: 2,2-Difluorodeoxyuridine export | 2,2-Difluorodeoxyuridine [cytosol] → 2,2-Difluorodeoxyuridine [extracellular space] | several | - | - | -
DIGOXIN_GLCt: transport of D-Glucuronate Digoxin 16-Glucuronide | Digoxin 16-Glucuronide [extracellular space] → Digoxin 16-Glucuronide [cytosol] | several | - | 765065.3.597_58.peg | -
DIGOXINte: beta-glucuronidase reaction product export Digoxin | Digoxin [cytosol] → Digoxin [extracellular space] | several | - | - | -
DLB_GLCt: transport of D-Glucuronate Deleobuvir Glucuronide | Deleobuvir Glucuronide [extracellular space] → Deleobuvir Glucuronide [cytosol] | several | - | 765065.3.597_58.peg | -
DLBte: beta-glucuronidase reaction product export Deleobuvir | Deleobuvir [cytosol] → Deleobuvir [extracellular space] | several | - | - | -
DNPZ_5DESte: beta-glucuronidase reaction product export 5-O-Desmethyl Donepezil | 5-O-Desmethyl Donepezil [cytosol] → 5-O-Desmethyl Donepezil [extracellular space] | several | - | - | -
DNPZ_6DESte: beta-glucuronidase reaction product export 6-O-Desmethyldonepezil | 6-O-Desmethyldonepezil [cytosol] → 6-O-Desmethyldonepezil [extracellular space] | several | - | - | -
DNPZ_M11t: transport of D-Glucuronate Donepezil Metabolite M11 | Donepezil Metabolite M11 [extracellular space] → Donepezil Metabolite M11 [cytosol] | several | - | 765065.3.597_58.peg | -
DNPZ_M12t: transport of D-Glucuronate Donepezil Metabolite M12 | Donepezil Metabolite M12 [extracellular space] → Donepezil Metabolite M12 [cytosol] | several | - | 765065.3.597_58.peg | -
DNPZ_M13t: transport of D-Glucuronate Donepezil Metabolite M13 | Donepezil Metabolite M13 [extracellular space] → Donepezil Metabolite M13 [cytosol] | several | - | 765065.3.597_58.peg | -
DNPZ_M14t: transport of D-Glucuronate Donepezil Metabolite M14 | Donepezil Metabolite M14 [extracellular space] → Donepezil Metabolite M14 [cytosol] | several | - | 765065.3.597_58.peg | -
DNPZ_M9te: beta-glucuronidase reaction product export Donepezil Metabolite M9 | Donepezil Metabolite M9 [cytosol] → Donepezil Metabolite M9 [extracellular space] | several | - | - | -
DOH_ETR_GLCt: transport of D-Glucuronate Etravarine Dihydroxylated Glucuronide | Etravarine Dihydroxylated Glucuronide [extracellular space] → Etravarine Dihydroxylated Glucuronide [cytosol] | several | - | 765065.3.597_58.peg | -
DOH_ETRte: beta-glucuronidase reaction product export Etravarine Dihydroxylated (M4  M5  M6) | Etravarine Dihydroxylated (M4, M5, M6) [cytosol] → Etravarine Dihydroxylated (M4, M5, M6) [extracellular space] | several | - | - | -
DOH_VCZ_GLCt: transport of D-Glucuronate Dihydroxyvoriconazole Glucuronide | Dihydroxyvoriconazole Glucuronide [extracellular space] → Dihydroxyvoriconazole Glucuronide [cytosol] | several | - | 765065.3.597_58.peg | -
DOH_VCZte: beta-glucuronidase reaction product export Dihydroxyvoriconazole | Dihydroxyvoriconazole [cytosol] → Dihydroxyvoriconazole [extracellular space] | several | - | - | -
DRIBabc: Deoxyribose transport via ABC system | ATP [cytosol] + 2-deoxy-D-ribose [extracellular space] + Water [cytosol] → ADP [cytosol] + 2-deoxy-D-ribose [cytosol] + proton [cytosol] + hydrogenphosphate [cytosol] | several | - | HMPREF9563_RS08570 and HMPREF9563_RS08555 and HMPREF9563_RS08560 and HMPREF9563_RS08550 | -
DSERt2r: d_Serine transport via proton symport | proton [extracellular space] + D-serine [extracellular space] ⇌ proton [cytosol] + D-serine [cytosol] | several | - | HMPREF9563_RS08140 or HMPREF9563_RS01045 or HMPREF9563_RS06720 or HMPREF9563_RS08145 | -
DXO_GLCt: transport of D-Glucuronate Dextrorphan O-Glucuronide | Dextrorphan O-Glucuronide [extracellular space] → Dextrorphan O-Glucuronide [cytosol] | several | - | 765065.3.597_58.peg | -
DXOte: beta-glucuronidase reaction product export Dextrorphan | Dextrorphan [cytosol] → Dextrorphan [extracellular space] | several | - | - | -
D_LACt2: D-Lactate Transport via Proton Symport | proton [extracellular space] + D-lactate [extracellular space] ⇌ proton [cytosol] + D-lactate [cytosol] | several | - | - | -
EFV_GLCt: transport of D-Glucuronate Efavirenz Glucuronide | Efavirenz Glucuronide [extracellular space] → Efavirenz Glucuronide [cytosol] | several | - | 765065.3.597_58.peg | -
EFVte: beta-glucuronidase reaction product export Efavirenz | Efavirenz [cytosol] → Efavirenz [extracellular space] | several | - | - | -
ELTR_GLCt: transport of D-Glucuronate Eltrombopag Glucuronide (M2) | Eltrombopag Glucuronide (M2) [extracellular space] → Eltrombopag Glucuronide (M2) [cytosol] | several | - | 765065.3.597_58.peg | -
ELTR_M3t: transport of D-Glucuronate Eltrombopag M3 (Glucuronide Conjugate) | Eltrombopag M3 (Glucuronide Conjugate) [extracellular space] → Eltrombopag M3 (Glucuronide Conjugate) [cytosol] | several | - | 765065.3.597_58.peg | -
ELTR_M4t: transport of D-Glucuronate Eltrombopag M4 (Glucuronide Conjugate) | Eltrombopag M4 (Glucuronide Conjugate) [extracellular space] → Eltrombopag M4 (Glucuronide Conjugate) [cytosol] | several | - | 765065.3.597_58.peg | -
ELTRte: beta-glucuronidase reaction product export Eltrombopag | Eltrombopag [cytosol] → Eltrombopag [extracellular space] | several | - | - | -
ESTRADIOLte: beta-glucuronidase reaction product export estradiol | Estradiol c [cytosol] → Estradiol c [extracellular space] | several | - | - | -
ESTRADIOLup: Transport of estradiol-17-glucuronide | 17beta-estradiol 3-glucosiduronic acid [extracellular space] → 17beta-estradiol 3-glucosiduronic acid [cytosol] | several | - | 765065.3.597_58.peg | -
ESTRIOLte: beta-glucuronidase reaction product export estriol | Estriol c [cytosol] → Estriol c [extracellular space] | several | - | - | -
ESTRONEt: beta-glucuronidase reaction product export estrone | Estrone cytosol [cytosol] → Estrone cytosol [extracellular space] | several | - | - | -
ESTRONEup: Transport of Estrone-3-glucuronide | estrone 3-glucosiduronic acid [extracellular space] → estrone 3-glucosiduronic acid [cytosol] | several | - | 765065.3.597_58.peg | -
EZTMB_GLCt: transport of D-Glucuronate Ezetimibe Glucuronide | Ezetimibe Glucuronide [extracellular space] → Ezetimibe Glucuronide [cytosol] | several | - | 765065.3.597_58.peg | -
EZTMBte: beta-glucuronidase reaction product export Ezetimibe | Ezetimibe [cytosol] → Ezetimibe [extracellular space] | several | - | - | -
FE2abc: iron (II) transport via ABC system | ATP [cytosol] + Fe2+ [extracellular space] + Water [cytosol] → ADP [cytosol] + Fe2+ [cytosol] + proton [cytosol] + hydrogenphosphate [cytosol] | several | - | HMPREF9563_RS06395 | -
FE3abc: iron (III) transport via ABC system | ATP [cytosol] + Fe3+ [extracellular space] + Water [cytosol] → ADP [cytosol] + Fe3+ [cytosol] + proton [cytosol] + hydrogenphosphate [cytosol] | several | 3.6.3.30 | - | -
FEDCabc: iron (III) dicitrate transport via ABC system | ATP [cytosol] + 2 Citrate [extracellular space] + Fe3+ [extracellular space] + Water [cytosol] → ADP [cytosol] + 2 Citrate [cytosol] + Fe3+ [cytosol] + proton [cytosol] + hydrogenphosphate [cytosol] | several | - | HMPREF9563_RS05900 or HMPREF9563_RS01555 | -
FORt: formate transport via diffusion | Formate [extracellular space] ⇌ Formate [cytosol] | several | - | - | -
FRUpts: D-fructose transport via PEP:Pyr PTS | D-Fructose [extracellular space] + Phosphoenolpyruvate [cytosol] → D-Fructose 1-phosphate [cytosol] + Pyruvate [cytosol] | several | - | HMPREF9563_RS09175 and unknown gene and (HMPREF9563_RS07920 or HMPREF9563_RS09175) and HMPREF9563_RS09175 and HMPREF9563_RS10135 | -
FVSGLUCt: transport of D-Glucuronate fluvstatin-glucuronide | fluvstatin-glucuronide [extracellular space] → fluvstatin-glucuronide [cytosol] | several | - | 765065.3.597_58.peg | -
FVSTETGLUt: transport of D-Glucuronate des-isopropyl-dihydro-fluvastatin-tetranor-glucuronide | des-isopropyl-dihydro-fluvastatin-tetranor-glucuronide [extracellular space] → des-isopropyl-dihydro-fluvastatin-tetranor-glucuronide [cytosol] | several | - | 765065.3.597_58.peg | -
FVSTETte: beta-glucuronidase reaction product export des-isopropyl-dihydro-fluvastatin-tetranor | des-isopropyl-dihydro-fluvastatin-tetranor [cytosol] → des-isopropyl-dihydro-fluvastatin-tetranor [extracellular space] | several | - | - | -
FVSte: beta-glucuronidase reaction product export fluvastatin | fluvastatin [cytosol] → fluvastatin [extracellular space] | several | - | - | -
GALTpts: Galactitol transport via PEP:Pyr PTS | galactitol [extracellular space] + Phosphoenolpyruvate [cytosol] → Galactitol 1-phosphate [cytosol] + Pyruvate [cytosol] | several | - | (HMPREF9563_RS10160 or HMPREF9563_RS10210) and HMPREF9563_RS08590 and unknown gene and (HMPREF9563_RS08585 or HMPREF9563_RS10205) and HMPREF9563_RS10135 | -
GALabc: D-galactose transport via ABC system | ATP [cytosol] + D-Galactose [extracellular space] + Water [cytosol] → ADP [cytosol] + D-Galactose [cytosol] + proton [cytosol] + hydrogenphosphate [cytosol] | several | 3.6.3.17 | - | -
GALt1r: Galactose Transport (Uniport) | D-Galactose [extracellular space] ⇌ D-Galactose [cytosol] | several | - | - | -
GALt2_2i: D-Galactose Transport via Proton Symport | D-Galactose [extracellular space] + 2 proton [extracellular space] → D-Galactose [cytosol] + 2 proton [cytosol] | several | - | HMPREF9563_RS04185 | -
GAMpts: D-glucosamine transport via PEP:Pyr PTS | D-Glucosamine [extracellular space] + Phosphoenolpyruvate [cytosol] → D-Glucosamine 6-phosphate [cytosol] + Pyruvate [cytosol] | several | - | HMPREF9563_RS10135 and unknown gene | -
GCALDt: Glycoaldehydye reversible transport | glycolaldehyde [extracellular space] ⇌ glycolaldehyde [cytosol] | several | - | - | -
GLC3MEACPt: transport of D-Glucuronate glucuronide-conjugate of 3-methoxy-acetaminophen | glucuronide-conjugate of 3-methoxy-acetaminophen [extracellular space] → glucuronide-conjugate of 3-methoxy-acetaminophen [cytosol] | several | - | 765065.3.597_58.peg | -
GLCURt2r: glucuronate transport in via proton symport | D-glucuronate [extracellular space] + proton [extracellular space] ⇌ D-glucuronate [cytosol] + proton [cytosol] | several | - | - | -
GLCpts: D-glucose transport via PEP:Pyr PTS | D-glucose [extracellular space] + Phosphoenolpyruvate [cytosol] → D-Glucose 6-phosphate [cytosol] + Pyruvate [cytosol] | several | - | (unknown gene and HMPREF9563_RS09880 and unknown genes and HMPREF9563_RS10135 and unknown gene and HMPREF9563_RS09880) | -
GLCt2: D-glucose transport in via proton symport | D-glucose [extracellular space] + proton [extracellular space] → D-glucose [cytosol] + proton [cytosol] | several | - | HMPREF9563_RS04185 | -
GLTMN_GLCt: transport of D-Glucuronate Galantamine Glucuronide | Galantamine Glucuronide [extracellular space] → Galantamine Glucuronide [cytosol] | several | - | 765065.3.597_58.peg | -
GLTMNte: beta-glucuronidase reaction product export Galantamine | Galantamine [cytosol] → Galantamine [extracellular space] | several | - | - | -
GLYASNabc: Glycyl-L-asparagine transport via ABC system | ATP [cytosol] + Glycyl-L-asparagine [extracellular space] + Water [cytosol] → ADP [cytosol] + Glycyl-L-asparagine [cytosol] + proton [cytosol] + hydrogenphosphate [cytosol] | several | - | HMPREF9563_RS06835 or (HMPREF9563_RS06840 or HMPREF9563_RS04490) or HMPREF9563_RS00305 or HMPREF9563_RS06855 | -
GLYASPabc: Glycyl-L-aspartate transport via ABC system | ATP [cytosol] + Glycyl-L-aspartate [extracellular space] + Water [cytosol] → ADP [cytosol] + Glycyl-L-aspartate [cytosol] + proton [cytosol] + hydrogenphosphate [cytosol] | several | - | HMPREF9563_RS06835 or (HMPREF9563_RS06840 or HMPREF9563_RS04490) or HMPREF9563_RS00305 or HMPREF9563_RS06855 | -
GLYBabc: Glycine betaine transport via ABC system | ATP [cytosol] + glycine betaine [extracellular space] + Water [cytosol] → ADP [cytosol] + glycine betaine [cytosol] + proton [cytosol] + hydrogenphosphate [cytosol] | several | - | (HMPREF9563_RS00385 or HMPREF9563_RS10380) or HMPREF9563_RS10365 or HMPREF9563_RS10370 | -
GLYC3Pabc: sn-Glycerol 3-phosphate transport via ABC system | ATP [cytosol] + Glycerol 3-phosphate [extracellular space] + Water [cytosol] → ADP [cytosol] + Glycerol 3-phosphate [cytosol] + proton [cytosol] + hydrogenphosphate [cytosol] | several | 3.6.3.20 | HMPREF9563_RS10325 | -
GLYCYSabc: Gly-Cys ABC transporter | ATP [cytosol] + Gly-Cys [extracellular space] + Water [cytosol] → ADP [cytosol] + Gly-Cys [cytosol] + proton [cytosol] + hydrogenphosphate [cytosol] | several | - | HMPREF9563_RS06835 or (HMPREF9563_RS04490 or HMPREF9563_RS06840) or HMPREF9563_RS00305 or HMPREF9563_RS06855 | -
GLYCt: Glycerol Transport via Channel | Glycerol [cytosol] ⇌ Glycerol [extracellular space] | several | - | HMPREF9563_RS08245 | -
GLYGLNabc: Glycyl-L-glutamine transport via ABC system | ATP [cytosol] + Glycyl-L-glutamine [extracellular space] + Water [cytosol] → ADP [cytosol] + Glycyl-L-glutamine [cytosol] + proton [cytosol] + hydrogenphosphate [cytosol] | several | - | HMPREF9563_RS06835 or (HMPREF9563_RS04490 or HMPREF9563_RS06840) or HMPREF9563_RS00305 or HMPREF9563_RS06855 | -
GLYGLUabc: Glycyl-L-glutamate transport via ABC system | ATP [cytosol] + Glycyl-L-glutamate [extracellular space] + Water [cytosol] → ADP [cytosol] + Glycyl-L-glutamate [cytosol] + proton [cytosol] + hydrogenphosphate [cytosol] | several | - | HMPREF9563_RS06835 or (HMPREF9563_RS04490 or HMPREF9563_RS06840) or HMPREF9563_RS00305 or HMPREF9563_RS06855 | -
GLYLEUPEPT1tc: Transport of Glycylleucine by the Apical Pept1 Amino Acid Transporters | Glycylleucine [extracellular space] + proton [extracellular space] → Glycylleucine [cytosol] + proton [cytosol] | several | - | HMPREF9563_RS06835 or (HMPREF9563_RS06840 or HMPREF9563_RS04490) or HMPREF9563_RS00305 or HMPREF9563_RS06855 | -
GLYMETabc: Glycyl-L-methionine transport via ABC system | ATP [cytosol] + Glycyl-L-methionine [extracellular space] + Water [cytosol] → ADP [cytosol] + Glycyl-L-methionine [cytosol] + proton [cytosol] + hydrogenphosphate [cytosol] | several | - | HMPREF9563_RS06835 or (HMPREF9563_RS04490 or HMPREF9563_RS06840) or HMPREF9563_RS00305 or HMPREF9563_RS06855 | -
GLYPHEabc: Glycyl-L-phenylalanine transport via ABC system | ATP [cytosol] + Glycylphenylalanine [extracellular space] + Water [cytosol] → ADP [cytosol] + Glycylphenylalanine [cytosol] + proton [cytosol] + hydrogenphosphate [cytosol] | several | - | HMPREF9563_RS06835 or (HMPREF9563_RS06840 or HMPREF9563_RS04490) or HMPREF9563_RS00305 or HMPREF9563_RS06855 | -
GLYPROabc: Glycyl-L-proline transport via ABC system | ATP [cytosol] + Glycylproline [extracellular space] + Water [cytosol] → ADP [cytosol] + Glycylproline [cytosol] + proton [cytosol] + hydrogenphosphate [cytosol] | several | - | HMPREF9563_RS06835 or (HMPREF9563_RS06840 or HMPREF9563_RS04490) or HMPREF9563_RS00305 or HMPREF9563_RS06855 | -
GLYTYRabc: Glycyl-L-tyrosine transport via ABC system | ATP [cytosol] + Glycyl-L-tyrosine [extracellular space] + Water [cytosol] → ADP [cytosol] + Glycyl-L-tyrosine [cytosol] + proton [cytosol] + hydrogenphosphate [cytosol] | several | - | HMPREF9563_RS06835 or (HMPREF9563_RS06840 or HMPREF9563_RS04490) or HMPREF9563_RS00305 or HMPREF9563_RS06855 | -
GLYt2r: Glycine Reversible Transport via Proton Symport | Glycine [extracellular space] + proton [extracellular space] ⇌ Glycine [cytosol] + proton [cytosol] | several | - | 765065.3.2187_7.peg or 765065.3.646_7.peg or 765065.3.647_7.peg or 765065.3.949_7.peg | -
GMFL_GLCt: transport of D-Glucuronate Gemfibrozil 1-O-Beta-Glucuronide | Gemfibrozil 1-O-Beta-Glucuronide [extracellular space] → Gemfibrozil 1-O-Beta-Glucuronide [cytosol] | several | - | 765065.3.597_58.peg | -
GMFL_MIII_GLCt: transport of D-Glucuronate M3 Glucuronide | M3 Glucuronide [extracellular space] → M3 Glucuronide [cytosol] | several | - | 765065.3.597_58.peg | -
GMFL_MIIIte: beta-glucuronidase reaction product export Gemfibrozil M3 (Benzoic Acid Metabolite) | Gemfibrozil M3 (Benzoic Acid Metabolite) [cytosol] → Gemfibrozil M3 (Benzoic Acid Metabolite) [extracellular space] | several | - | - | -
GMFL_MII_GLCt: transport of D-Glucuronate M2 Glucuronide | M2 Glucuronide [extracellular space] → M2 Glucuronide [cytosol] | several | - | 765065.3.597_58.peg | -
GMFL_MIIte: beta-glucuronidase reaction product export Gemfibrozil M2 (Benzyl Alcohol Metabolite) | Gemfibrozil M2 (Benzyl Alcohol Metabolite) [cytosol] → Gemfibrozil M2 (Benzyl Alcohol Metabolite) [extracellular space] | several | - | - | -
GMFL_MI_GLCt: transport of D-Glucuronate M1 Glucuronide | M1 Glucuronide [extracellular space] → M1 Glucuronide [cytosol] | several | - | 765065.3.597_58.peg | -
GMFL_MIte: beta-glucuronidase reaction product export Gemfibrozil M1 (4-Ring Hydroxylated Metabolite) | Gemfibrozil M1 (4-Ring Hydroxylated Metabolite) [cytosol] → Gemfibrozil M1 (4-Ring Hydroxylated Metabolite) [extracellular space] | several | - | - | -
GMFLte: beta-glucuronidase reaction product export Gemfibrozil | Gemfibrozil [cytosol] → Gemfibrozil [extracellular space] | several | - | - | -
GTACMPt: transport of D-Glucuronate glucuronide-thiomethyl-acetaminophen conjugate | glucuronide-thiomethyl-acetaminophen conjugate [extracellular space] → glucuronide-thiomethyl-acetaminophen conjugate [cytosol] | several | - | 765065.3.597_58.peg | -
H2Ot: H2O Transport via Diffusion | Water [extracellular space] ⇌ Water [cytosol] | several | - | - | -
HEMEti: Heme transport via ABC system | ATP [cytosol] + Water [cytosol] + Protoheme [extracellular space] → ADP [cytosol] + proton [cytosol] + Protoheme [cytosol] + hydrogenphosphate [cytosol] | several | 3.6.3.41 | - | -
HG2abc: Mercury (Hg+2) ABC transporter | ATP [cytosol] + Water [cytosol] + Hg2+ [cytosol] → ADP [cytosol] + proton [cytosol] + Hg2+ [extracellular space] + hydrogenphosphate [cytosol] | several | - | HMPREF9563_RS01715 or HMPREF9563_RS07965 | -
HMPyrABC: Hydroxymethylpyrimidine transport via ABC | 4-Amino-5-hydroxymethyl-2-methylpyrimidine [extracellular space] + ATP [cytosol] + Water [cytosol] → 4-Amino-5-hydroxymethyl-2-methylpyrimidine [cytosol] + ADP [cytosol] + proton [cytosol] + hydrogenphosphate [cytosol] | several | - | 765065.3.404_29_28.peg or 765065.3.404_29_28.peg | -
HST_37_DIGLCt: transport of D-Glucuronate Hesperetin 3 7-Diglucuronide | Hesperetin 3,7-Diglucuronide [extracellular space] → Hesperetin 3,7-Diglucuronide [cytosol] | several | - | 765065.3.597_58.peg | -
HST_3GLC_7St: transport of D-Glucuronate Hesperetin 3-O-Glucuronide 7-Sulfate | Hesperetin 3-O-Glucuronide 7-Sulfate [extracellular space] → Hesperetin 3-O-Glucuronide 7-Sulfate [cytosol] | several | - | 765065.3.597_58.peg | -
HST_3_Ste: beta-glucuronidase reaction product export Hesperetin 3-O-Sulfate | Hesperetin 3-O-Sulfate [cytosol] → Hesperetin 3-O-Sulfate [extracellular space] | several | - | - | -
HST_7GLC_3St: transport of D-Glucuronate Hesperetin 7-O-Glucuronide 3-Sulfate | Hesperetin 7-O-Glucuronide 3-Sulfate [extracellular space] → Hesperetin 7-O-Glucuronide 3-Sulfate [cytosol] | several | - | 765065.3.597_58.peg | -
HST_7_Ste: beta-glucuronidase reaction product export Hesperetin 7-O-Sulfate | Hesperetin 7-O-Sulfate [cytosol] → Hesperetin 7-O-Sulfate [extracellular space] | several | - | - | -
HSTte: beta-glucuronidase reaction product export Hesperetin | Hesperetin [cytosol] → Hesperetin [extracellular space] | several | - | - | -
HYXNt: Hypoxanthine Transport | Hypoxanthine [extracellular space] ⇌ Hypoxanthine [cytosol] | several | - | HMPREF9563_RS10730 | -
IBUPGLUCt: transport of D-Glucuronate ibuprofen acyl glucuronide | ibuprofen acyl glucuronide [extracellular space] → ibuprofen acyl glucuronide [cytosol] | several | - | 765065.3.597_58.peg | -
IBUP_Ste: beta-glucuronidase reaction product export ibuprofen-S | ibuprofen-S [cytosol] → ibuprofen-S [extracellular space] | several | - | - | -
ILEt2r: L-isoleucine reversible transport via proton symport | proton [extracellular space] + L-isoleucine [extracellular space] ⇌ proton [cytosol] + L-isoleucine [cytosol] | several | - | HMPREF9563_RS07425 | -
ILEt4: Transport of L-Isoleucine  via Sodium Symport | L-isoleucine [extracellular space] + Sodium [extracellular space] → L-isoleucine [cytosol] + Sodium [cytosol] | several | - | 765065.3.797_27.peg | -
IMN_GLCt: transport of D-Glucuronate Indomethacin Glucuronide | Indomethacin Glucuronide [extracellular space] → Indomethacin Glucuronide [cytosol] | several | - | 765065.3.597_58.peg | -
IMNte: beta-glucuronidase reaction product export Indomethacin | Indomethacin [cytosol] → Indomethacin [extracellular space] | several | - | - | -
INDOLEt2r: Indole transport via proton symport, reversible | proton [extracellular space] + Indole [extracellular space] ⇌ proton [cytosol] + Indole [cytosol] | several | - | - | -
INSTt2r: Transport of Inositol via Proton Symport | proton [extracellular space] + myo-inositol [extracellular space] ⇌ proton [cytosol] + myo-inositol [cytosol] | several | 2.6.1.42 | HMPREF9563_RS10660 | -
INV_M1t: transport of D-Glucuronate Indanyl Glucuronide M1 | Indanyl Glucuronide M1 [extracellular space] → Indanyl Glucuronide M1 [cytosol] | several | - | 765065.3.597_58.peg | -
INVte: beta-glucuronidase reaction product export Indinavir | Indinavir [cytosol] → Indinavir [extracellular space] | several | - | - | -
ISOSORBIDE_5MN_GLCt: transport of D-Glucuronate Isosorbide 5-Mononitrate 2-Beta-D-Glucuronide | Isosorbide 5-Mononitrate 2-Beta-D-Glucuronide [extracellular space] → Isosorbide 5-Mononitrate 2-Beta-D-Glucuronide [cytosol] | several | - | 765065.3.597_58.peg | -
ISOSORBIDE_5MNte: beta-glucuronidase reaction product export Isosorbide 5-Mononitrate | Isosorbide 5-Mononitrate [cytosol] → Isosorbide 5-Mononitrate [extracellular space] | several | - | - | -
KPROFEN_GLCt: transport of D-Glucuronate Ketoprofen Glucuronide | Ketoprofen Glucuronide [extracellular space] → Ketoprofen Glucuronide [cytosol] | several | - | 765065.3.597_58.peg | -
KPROFENte: beta-glucuronidase reaction product export Ketoprofen (2-(3-Benzoylphenyl)Propionic Acid) | Ketoprofen (2-(3-Benzoylphenyl)Propionic Acid) [cytosol] → Ketoprofen (2-(3-Benzoylphenyl)Propionic Acid) [extracellular space] | several | - | - | -
LACTLt: Lactulose transport via proton symport | proton [extracellular space] + Lactulose [extracellular space] ⇌ proton [cytosol] + Lactulose [cytosol] | several | - | - | -
LEUt2r: L-leucine reversible transport via proton symport | proton [extracellular space] + L-leucine [extracellular space] ⇌ proton [cytosol] + L-leucine [cytosol] | several | - | HMPREF9563_RS07425 | -
LEUt4: Transport of L-Leucine via Sodium Symport | L-leucine [extracellular space] + Sodium [extracellular space] → L-leucine [cytosol] + Sodium [cytosol] | several | - | 765065.3.797_27.peg | -
LST4EXPte: beta-glucuronidase reaction product export Losartan-E3174/ losartan-M6 | Losartan-E3174/ losartan-M6 [cytosol] → Losartan-E3174/ losartan-M6 [extracellular space] | several | - | - | -
LSTN1GLUCt: transport of D-Glucuronate Losartan-N1-glucuronide | Losartan-N1-glucuronide [extracellular space] → Losartan-N1-glucuronide [cytosol] | several | - | 765065.3.597_58.peg | -
LSTNM4t: transport of D-Glucuronate Losartan-M4 (glucuronide derivative) | Losartan-M4 (glucuronide derivative) [extracellular space] → Losartan-M4 (glucuronide derivative) [cytosol] | several | - | 765065.3.597_58.peg | -
LSTNM7t: transport of D-Glucuronate Losartan-N2-glucuronide / Losartan-M7 | Losartan-N2-glucuronide / Losartan-M7 [extracellular space] → Losartan-N2-glucuronide / Losartan-M7 [cytosol] | several | - | 765065.3.597_58.peg | -
LSTNte: beta-glucuronidase reaction product export Losartan | Losartan [cytosol] → Losartan [extracellular space] | several | - | - | -
L_LACt2r: L-Lactate Reversible Transport via Proton Symport | proton [extracellular space] + L-lactate [extracellular space] ⇌ proton [cytosol] + L-lactate [cytosol] | several | - | HMPREF9563_RS09280 | -
MALTHXabc: maltohexaose transport via ABC system | ATP [cytosol] + Water [cytosol] + Maltohexaose [extracellular space] → ADP [cytosol] + proton [cytosol] + Maltohexaose [cytosol] + hydrogenphosphate [cytosol] | several | - | (HMPREF9563_RS00740 or HMPREF9563_RS05520) or (HMPREF9563_RS00750 or HMPREF9563_RS05525 or HMPREF9563_RS10350 or HMPREF9563_RS00745) or (HMPREF9563_RS05515 or HMPREF9563_RS00735) | -
MALTTRabc: Maltotriose transport via ABC system | ATP [cytosol] + Water [cytosol] + maltotriose [extracellular space] → ADP [cytosol] + proton [cytosol] + maltotriose [cytosol] + hydrogenphosphate [cytosol] | several | 3.6.3 | (HMPREF9563_RS05515 or HMPREF9563_RS00735) and (HMPREF9563_RS00745 or HMPREF9563_RS10350 or HMPREF9563_RS00750 or HMPREF9563_RS05525) and (HMPREF9563_RS05520 or HMPREF9563_RS00740) and unknown gene | -
MALTabc: maltose transport via ABC system | ATP [cytosol] + Water [cytosol] + Maltose [extracellular space] → ADP [cytosol] + proton [cytosol] + Maltose [cytosol] + hydrogenphosphate [cytosol] | several | 3.6.3.19 | (HMPREF9563_RS05520 or HMPREF9563_RS00740) and (HMPREF9563_RS05525 or HMPREF9563_RS00750 or HMPREF9563_RS00745 or HMPREF9563_RS10350) and (HMPREF9563_RS05515 or HMPREF9563_RS00735) | -
MALTpts: maltose transport via PEP:Pyr PTS | Maltose [extracellular space] + Phosphoenolpyruvate [cytosol] → Maltose 6-phosphate [cytosol] + Pyruvate [cytosol] | several | - | unknown genes and HMPREF9563_RS10135 and unknown gene | -
MANabc: mannose transport via ABC transporter | ATP [cytosol] + Water [cytosol] + D-Mannose [extracellular space] → ADP [cytosol] + proton [cytosol] + D-Mannose [cytosol] + hydrogenphosphate [cytosol] | several | - | - | -
MANpts: D-mannose transport via PEP:Pyr PTS | D-Mannose [extracellular space] + Phosphoenolpyruvate [cytosol] → D-Mannose 6-phosphate [cytosol] + Pyruvate [cytosol] | several | - | HMPREF9563_RS07925 and unknown gene and HMPREF9563_RS10135 and HMPREF9563_RS07925 and HMPREF9563_RS07925 | -
MDZGLCt: transport of D-Glucuronate Midazolam-glucuronide | Midazolam-Glucuronide [extracellular space] → Midazolam-Glucuronide [cytosol] | several | - | 765065.3.597_58.peg | -
MDZ_GLCt: transport of D-Glucuronate Midazolam Glucuronide | Midazolam Glucuronide [extracellular space] → Midazolam Glucuronide [cytosol] | several | - | 765065.3.597_58.peg | -
MDZte: beta-glucuronidase reaction product export Midazolam | Midazolam [cytosol] → Midazolam [extracellular space] | several | - | - | -
METALAabc: L-methionyl-L-alanine transport via ABC system | ATP [cytosol] + Water [cytosol] + L-methionyl-L-alanine [extracellular space] → ADP [cytosol] + proton [cytosol] + L-methionyl-L-alanine [cytosol] + hydrogenphosphate [cytosol] | several | - | HMPREF9563_RS06835 or (HMPREF9563_RS06840 or HMPREF9563_RS04490) or HMPREF9563_RS00305 or HMPREF9563_RS06855 | -
METDabc: D-methionine transport via ABC system | ATP [cytosol] + Water [cytosol] + D-Methionine [extracellular space] → ADP [cytosol] + proton [cytosol] + D-Methionine [cytosol] + hydrogenphosphate [cytosol] | several | - | (HMPREF9563_RS05785 or WP_002515988.1) and unknown gene and HMPREF9563_RS05795 | -
METSOX1abc: L-methionine S-oxide transport via ABC system | ATP [cytosol] + Water [cytosol] + L-Methionine Sulfoxide [extracellular space] → ADP [cytosol] + proton [cytosol] + L-Methionine Sulfoxide [cytosol] + hydrogenphosphate [cytosol] | several | - | HMPREF9563_RS05795 and unknown gene and (HMPREF9563_RS05785 or WP_002515988.1) | -
METSOX2abc: L-methionine R-oxide transport via ABC system | ATP [cytosol] + Water [cytosol] + L-methionine-R-sulfoxide [extracellular space] → ADP [cytosol] + proton [cytosol] + L-methionine-R-sulfoxide [cytosol] + hydrogenphosphate [cytosol] | several | - | (WP_002515988.1 or HMPREF9563_RS05785) and unknown gene and HMPREF9563_RS05795 | -
METabc: L-methionine transport via ABC system | ATP [cytosol] + Water [cytosol] + L-methionine [extracellular space] → ADP [cytosol] + proton [cytosol] + L-methionine [cytosol] + hydrogenphosphate [cytosol] | several | - | 765065.3.1149_24.peg or 765065.3.1150_23.peg or 765065.3.1151_25.peg | -
MISO_GLCt: transport of D-Glucuronate Misonidazole Glucuronide | Misonidazole Glucuronide [extracellular space] → Misonidazole Glucuronide [cytosol] | several | - | 765065.3.597_58.peg | -
MISOte: beta-glucuronidase reaction product export Misonidazole | Misonidazole [cytosol] → Misonidazole [extracellular space] | several | - | - | -
MK8t: Menaquinone Secretion/ Uptake (Menaquinone 8) | Menaquinone 8 [cytosol] ⇌ Menaquinone 8 [extracellular space] | several | - | - | -
MNLpts: mannitol transport via PEP:Pyr PTS | D-Mannitol [extracellular space] + Phosphoenolpyruvate [cytosol] → D-Mannitol 1-phosphate [cytosol] + Pyruvate [cytosol] | several | - | (HMPREF9563_RS12705 or HMPREF9563_RS02740) and HMPREF9563_RS10135 and unknown gene and (HMPREF9563_RS12705 or HMPREF9563_RS02740) and unknown gene | -
MNt2: manganese transport in via proton symport | proton [extracellular space] + Mn2+ [extracellular space] → proton [cytosol] + Mn2+ [cytosol] | several | - | HMPREF9563_RS07405 | -
MRPHN_3GLCt: transport of D-Glucuronate Morphine 3-Glucuronide | Morphine 3-Glucuronide [extracellular space] → Morphine 3-Glucuronide [cytosol] | several | - | 765065.3.597_58.peg | -
MRPHN_6GLCt: transport of D-Glucuronate Morphine 6-Glucuronide | Morphine 6-Glucuronide [extracellular space] → Morphine 6-Glucuronide [cytosol] | several | - | 765065.3.597_58.peg | -
MRPHNte: beta-glucuronidase reaction product export Morphine | Morphine [cytosol] → Morphine [extracellular space] | several | - | - | -
MTZ_GLCt: transport of D-Glucuronate Metronidazole Beta-D-Glucuronide | Metronidazole Beta-D-Glucuronide [extracellular space] → Metronidazole Beta-D-Glucuronide [cytosol] | several | - | 765065.3.597_58.peg | -
MTZte: beta-glucuronidase reaction product export Metronidazole | Metronidazole [cytosol] → Metronidazole [extracellular space] | several | - | - | -
NACt2r: Nicotinic acid transport by proton symport reversible | proton [cytosol] + Nicotinate [cytosol] ⇌ proton [extracellular space] + Nicotinate [extracellular space] | several | - | - | -